# Cardiolipin Biosynthesis CL(15:0/15:1(9Z)/16:1(9Z)/22:1(9Z)) (SMP0010822, PW011680)

Organism: Saccharomyces cerevisiae
Category: Metabolite Pathway / Metabolic

## Summary
The biosynthesis of cardiolipin (CL) begins in the endoplasmic reticulum. Glycerone phosphate interacts with an NADPH resulting in the release of NADP and glycerol 3-phosphate. Glycerol 3-phosphate reacts with glycerol-3-phosphate O-acyltransferase resulting in the release of 1-acyl-sn-glycerol 3-phosphate (lysophosphatidic acid or LysoPA). The resulting compound reacts with an acyl-CoA via lysophosphatidate acyltransferase, resulting in the release of a phosphatidic acid (PA or 1,2-diacyl-sn-glycerol 3-phosphate). Phosphatidic acid is transported to the mitochondrial outer membrane. Once in, it gets transported into the mitochondrial inner membrane. The phosphatidic acid reacts with cytidine triphosphate through a phosphatidate cytidyltransferase resulting in the release of a CDP-diacylglycerol (CDP-DG). The resulting compound reacts with a glycerol 3-phosphate through a CDP-diacylglycerol-glycerol-3-phosphate 3-phosphatidyltransferase resulting in the release of cytidine monophosphate and phosphatidylglycerophosphate (PGP). PGP reacts with phosphatidylglycerophosphatase GEP4 resulting in the release of phosphatidylglycerol (PG). PG reacts with a CDP-DG through a cardiolipin synthase resulting in the release of CL and cytidine monophosphate. Cardiolipin remodelling begins with the removal of an acyl chain to form 1-monolysocardiolipin (1-MLCL) via the lipase Cld1p. This is followed by the enzyme Taz1p transferring an acyl chain from a phospholipid (e.g. phosphatidylcholine) to reform cardiolipin.

## Reactions
1. Hydrogen Ion + Glycerone phosphate + NADPH => NADP + Glycerol 3-phosphate
2. (2E)-Hexadecenoyl-CoA + Glycerol 3-phosphate => Coenzyme A + 1-palmitoylglycerol 3-phosphate; catalyst: Glycerol-3-phosphate O-acyltransferase (GPT2, SCT1)
3. Palmityl-CoA + 1-palmitoylglycerol 3-phosphate => Coenzyme A + PA(15:0/15:1(9Z)); catalyst: oleoyl-CoA: lysophosphatidate acyltransferase (LOA1, ALE1, TGL4, SLC1, TGL5)
4. Transport: PA(15:0/15:1(9Z)) [Mitochondrial Outer Membrane] => PA(15:0/15:1(9Z)) [Inner Membrane]; transporter: Ups1/Mdm35p heterodimer (UPS1, MDM35)
5. Transport: PA(15:0/15:1(9Z)) [Endoplasmic Reticulum] => PA(15:0/15:1(9Z)) [Mitochondrial Outer Membrane]; transporter: ERMES COMPLEX (MMM1, MDM12, MDM10, MDM34)
6. PA(15:0/15:1(9Z)) + Cytidine triphosphate + Hydrogen Ion => CDP-DG(15:0/15:1(9Z)) + Pyrophosphate; catalyst: Phosphatidate cytidylyltransferase (CDS1, TAM41); EC 2.7.7.41
7. CDP-DG(15:0/15:1(9Z)) + Glycerol 3-phosphate => PGP(15:0/15:1(9Z)) + Cytidine monophosphate + Hydrogen Ion; catalyst: CDP-diacylglycerol--glycerol-3-phosphate 3-phosphatidyltransferase (PGS1); EC 2.7.8.5
8. PGP(15:0/15:1(9Z)) + Water => PG(15:0/15:1(9Z)) + Phosphate; catalyst: Phosphatidylglycerophosphatase GEP4, mitochondrial (GEP4); EC 3.1.3.27
9. PG(15:0/15:1(9Z)) + CDP-DG(16:1(9Z)/22:1(9Z)) => Cytidine monophosphate + Hydrogen Ion + CL(15:0/15:1(9Z)/16:1(9Z)/22:1(9Z)); catalyst: Cardiolipin synthase (CMP-forming) (CRD1); EC 2.7.8.41
10. CL(15:0/15:1(9Z)/16:1(9Z)/22:1(9Z)) => CL(15:0/15:1(9Z)/16:1(9Z)/22:1(9Z)) (the change is not specified)
11. CL(15:0/15:1(9Z)/16:1(9Z)/22:1(9Z)) => 1-MLCL(0:0/15:0/15:1(9Z)/16:1(9Z)); catalyst: lipase Cldp1 (CENPK1137D_3078)
12. 1-MLCL(0:0/15:0/15:1(9Z)/16:1(9Z)) => 2-MLCL(15:0/15:1(9Z)/16:1(9Z)/0:0)
13. 2-MLCL(15:0/15:1(9Z)/16:1(9Z)/0:0) => 2-MLCL(15:0/15:1(9Z)/16:1(9Z)/0:0) (the change is not specified)
14. 2-MLCL(15:0/15:1(9Z)/16:1(9Z)/0:0) => CL(15:0/15:1(9Z)/16:1(9Z)/22:1(9Z)); catalyst: transacylase Taz1p (CENPK1137D_1833)

## Proteins
Glycerol-3-phosphate O-acyltransferase 2 (GPT2, P36148); Glycerol-3-phosphate O-acyltransferase 1 (SCT1, P32784); acyl-CoA:lyso-phospholipid acyltransferase (ALE1, Q08548); Probable 1-acyl-sn-glycerol-3-phosphate acyltransferase (SLC1, P33333); Lipase 4 (TGL4, P36165); Lysophosphatidic acid:oleoyl-CoA acyltransferase 1 (LOA1, Q06508); Lipase 5 (TGL5, Q12043); CDP-diacylglycerol--glycerol-3-phosphate 3-phosphatidyltransferase (PGS1, P25578); Phosphatidate cytidylyltransferase, mitochondrial (TAM41, P53230); Phosphatidylglycerophosphatase GEP4, mitochondrial (GEP4, P38812); Protein UPS1, mitochondrial (UPS1, Q05776); Mitochondrial distribution and morphology protein 34 (MDM34, P53083); Phosphatidate cytidylyltransferase (CDS1, P38221); Mitochondrial distribution and morphology protein 35 (MDM35, O60200); Maintenance of mitochondrial morphology protein 1 (MMM1, P41800); Mitochondrial distribution and morphology protein 10 (MDM10, P18409); Mitochondrial distribution and morphology protein 12 (MDM12, Q92328); Cardiolipin synthase (CMP-forming) (CRD1, Q07560); lipase Cldp1 (CENPK1137D_3078, N1P9W4); transacylase Taz1p (CENPK1137D_1833, N1NWI7)

## Metabolites
(2E)-Hexadecenoyl-CoA; 1-MLCL(0:0/15:0/15:1(9Z)/16:1(9Z)); 1-palmitoylglycerol 3-phosphate; 2-MLCL(15:0/15:1(9Z)/16:1(9Z)/0:0); CDP-DG(15:0/15:1(9Z)); CDP-DG(16:1(9Z)/22:1(9Z)); CL(15:0/15:1(9Z)/16:1(9Z)/22:1(9Z)); Coenzyme A; Cytidine monophosphate; Cytidine triphosphate; Glycerol 3-phosphate; Glycerone phosphate; Hydrogen Ion; NADP; NADPH; PA(15:0/15:1(9Z)); PG(15:0/15:1(9Z)); PGP(15:0/15:1(9Z)); Palmityl-CoA; Phosphate; Pyrophosphate; Water

## References
PMID 8196651, PMID 7961476, PMID 15210723, PMID 7476212, PMID 8789261, PMID 9169874, PMID 11544256, PMID 8196765, PMID 24374639, PMID 7608137, PMID 1332308, PMID 8972579, PMID 8203164